One subsystem of EMBL GEMs Aphanizomenon flos aquae NIES 81, a genome-scale metabolic model of Aphanizomenon flos aquae NIES 81: 4 reactions and 6 genes.
The model file names no subsystems; reactions are grouped by the subsystem or pathway that their identifiers have in BiGG, VMH, KEGG or MetaCyc, so a group may be only a fragment of its pathway.

1. Methylglyoxal synthase, EC 4.2.3.3
   Dihydroxyacetone phosphate -> Methylglyoxal + Phosphate  (cytosol)
   Genes: WP_027403626.1 (can also be spontaneous)

2. Aldose reductase (methylglyoxal), EC 1.1.1.-
   H+ + Methylglyoxal + NADPH -> Acetol + NADP+  (cytosol)
   Genes: WP_027401210.1 or WP_027403241.1

3. Lactoylglutathione lyase, EC 4.4.1.5
   Reduced glutathione + Methylglyoxal -> (R)-S-Lactoylglutathione  (cytosol)
   Genes: WP_027402811.1 or WP_027403596.1

4. Hydroxyacylglutathione hydrolase, EC 3.1.2.6
   H2O + (R)-S-Lactoylglutathione -> Reduced glutathione + H+ + D-Lactate  (cytosol)
   Genes: WP_027403514.1

Subsystem: Methylglyoxal Metabolism